Path2Models BMID000000141068: Pentose phosphate pathway
Organism: Bacillus cereus (strain ZK / E33L)
32 reactions and 64 genes.
The model assigns no subsystems; reactions are grouped by the KEGG pathway of their KEGG reaction, so a group may be only a fragment of its pathway. Arrows are two-way because the pipeline did not curate directions.

1. D-fructose-1,6-bisphosphate D-glyceraldehyde-3-phosphate-lyase (glycerone-phosphate-forming), EC 4.1.2.13
   D-fructofuranose 1,6-bisphosphate(4-) <-> D-glyceraldehyde 3-phosphate + glycerone phosphate  (intracellular)
   Genes: BCZK2256 or BCZK5035 or pE33L466_0305 or MetaCyc_GHG7_2768_MONOMER or MetaCyc_GHG7_5559_MONOMER or MetaCyc_GHG7_2327_MONOMER or MetaCyc_GHG7_5114_MONOMER
   KEGG R01068, R01070

2. D-glyceraldehyde 3-phosphate:NADP+ oxidoreductase, EC 1.2.1.9
   H2O + NADP(+) + D-glyceraldehyde 3-phosphate <-> 2 H(+) + 3-phospho-D-glycerate + NADPH  (intracellular)
   Genes: BCZK0750 or MetaCyc_GHG7_835_MONOMER
   KEGG R01058

3. 2-dehydro-3-deoxy-D-gluconate-6-phosphate D-glyceraldehyde-3-phosphate-lyase, EC 4.1.2.-, 4.1.2.14
   pyruvate + D-glyceraldehyde 3-phosphate <-> 2-dehydro-3-deoxy-6-phosphonato-D-gluconate(3-)  (intracellular)
   Genes: pE33L466_0341 or MetaCyc_GHG7_5591_MONOMER
   KEGG R05605

4. ATP:2-dehydro-3-deoxy-D-gluconate 6-phosphotransferase, EC 2.7.1.45
   H(+) + 2-dehydro-3-deoxy-6-phosphonato-D-gluconate(3-) + ADP <-> ATP + 2-dehydro-3-deoxy-D-gluconate  (intracellular)
   Genes: BCZK4596 or pE33L466_0342 or MetaCyc_GHG7_5592_MONOMER or MetaCyc_GHG7_4655_MONOMER
   KEGG R01541

5. 6-Phospho-D-gluconate hydro-lyase(2-dehydro-3-deoxy-6-phospho-D-gluconate-forming), EC 4.2.1.12
   H2O + 2-dehydro-3-deoxy-6-phosphonato-D-gluconate(3-) <-> 6-phosphonatooxy-D-gluconate  (intracellular)
   KEGG R02036

6. 6-phospho-D-gluconate:NADP+ 2-oxidoreductase (decarboxylating), EC 1.1.1.-, 1.1.1.44
   CO(2) + D-ribulose 5-phosphate(2-) + NADPH <-> 6-phosphonatooxy-D-gluconate + NADP(+)  (intracellular)
   Genes: BCZK0157 or BCZK3081 or MetaCyc_GHG7_181_MONOMER or MetaCyc_GHG7_3149_MONOMER
   KEGG R01528

7. 6-Phospho-D-glucono-1,5-lactone lactonohydrolase, EC 3.1.1.31
   H2O + 6-O-phosphono-D-glucono-1,5-lactone <-> H(+) + 6-phosphonatooxy-D-gluconate  (intracellular)
   Genes: BCZK3077
   KEGG R02035

8. ATP:D-Gluconate 6-phosphotransferase, EC 2.7.1.12
   H(+) + 6-phosphonatooxy-D-gluconate + ADP <-> ATP + D-gluconate  (intracellular)
   Genes: BCZK0155 or BCZK3078 or MetaCyc_GHG7_179_MONOMER or MetaCyc_GHG7_3146_MONOMER
   KEGG R01737

9. D-gluconate:NADP+ 2-oxidoreductase, EC 1.1.1.215
   H(+) + 2-dehydro-D-gluconate + NADPH <-> D-gluconate + NADP(+)  (intracellular)
   Genes: BCZK4635 or MetaCyc_GHG7_4717_MONOMER
   KEGG R01739

10. D-Gluconate:(acceptor) 2-oxidoreductase, EC 1.1.99.3
   H(+) + D-gluconate + FAD <-> H(+) + FADH2 + 2-dehydro-D-gluconate  (intracellular)
   Genes: BCZK4635
   KEGG R01741

11. D-Glucono-1,5-lactone lactonohydrolase, EC 3.1.1.17
   H2O + D-glucono-1,5-lactone <-> H(+) + D-gluconate  (intracellular)
   KEGG R01519

12. D-glucose-6-phosphate:NADP+ 1-oxidoreductase, EC 1.1.1.49
   H(+) + 6-O-phosphono-D-glucono-1,5-lactone + NADPH <-> NADP(+) + beta-D-glucose 6-phosphate(2-)  (intracellular)
   Genes: BCZK3083 or BCZK3084 or MetaCyc_GHG7_3151_MONOMER or MetaCyc_GHG7_3152_MONOMER
   KEGG R00835, R02736

13. alpha-D-Glucose 6-phosphate ketol-isomerase, EC 5.1.3.15, 5.3.1.9
   alpha-D-glucose 6-phosphate(2-) <-> beta-D-glucose 6-phosphate(2-)  (intracellular)
   Genes: BCZK4630
   KEGG R02739

14. beta-D-Glucose:NADP+ 1-oxoreductase, EC 1.1.1.119, 1.1.1.47
   H(+) + D-glucono-1,5-lactone + NADPH <-> beta-D-glucose + NADP(+)  (intracellular)
   Genes: BCZK4466 or pE33L466_0368 or MetaCyc_GHG7_5618_MONOMER or MetaCyc_GHG7_4527_MONOMER
   KEGG R01521

15. beta-D-Glucose:NAD+ 1-oxoreductase, EC 1.1.1.118, 1.1.1.47
   H(+) + NADH(2-) + D-glucono-1,5-lactone <-> beta-D-glucose + NAD(+)  (intracellular)
   Genes: BCZK4466 or pE33L466_0368
   KEGG R01520

16. beta-D-Glucose:oxygen 1-oxidoreductase, EC 1.1.3.4, 1.1.3.5
   beta-D-glucose + dioxygen <-> hydrogen peroxide + D-glucono-1,5-lactone  (intracellular)
   Genes: BCZK4466 or pE33L466_0368
   KEGG R01522

17. 2-deoxy-D-ribose-5-phosphate acetaldehyde-lyase (D-glyceraldehyde-3-phosphate-forming), EC 4.1.2.4
   D-glyceraldehyde 3-phosphate + acetaldehyde <-> 2-deoxy-D-ribofuranose 5-phosphate(2-)  (intracellular)
   Genes: BCZK1703 or MetaCyc_GHG7_1779_MONOMER
   KEGG R01066

18. R02750, EC 2.7.1.15
   H(+) + 2-deoxy-D-ribofuranose 5-phosphate(2-) + ADP <-> ATP + Deoxyribose  (intracellular)
   Genes: BCZK0575
   KEGG R02750

19. 2-deoxy-D-ribose 1-phosphate 1,5-phosphomutase, EC 5.4.2.7
   2-deoxy-alpha-D-ribose 1-phosphate(2-) <-> 2-deoxy-D-ribofuranose 5-phosphate(2-)  (intracellular)
   Genes: BCZK3844 or MetaCyc_GHG7_3905_MONOMER
   KEGG R02749

20. Sedoheptulose-7-phosphate:D-glyceraldehyde-3-phosphate glycolaldehyde transferase, EC 2.2.1.1
   sedoheptulose 7-phosphate(2-) + D-glyceraldehyde 3-phosphate <-> D-xylulose 5-phosphate(2-) + D-ribose 5-phosphate  (intracellular)
   Genes: BCZK3082 or BCZK3388 or MetaCyc_GHG7_3150_MONOMER or MetaCyc_GHG7_3453_MONOMER
   KEGG R01641

21. ATP:D-ribose-5-phosphate diphosphotransferase, EC 2.7.6.1
   H(+) + AMP + 5-phosphoribosyl diphosphate <-> ATP + D-ribose 5-phosphate  (intracellular)
   Genes: BCZK0045 or MetaCyc_GHG7_54_MONOMER
   KEGG R01049

22. D-Ribose 1,5-phosphomutase, EC 5.4.2.2, 5.4.2.7
   alpha-D-ribose 1-phosphate(2-) <-> D-ribose 5-phosphate  (intracellular)
   Genes: BCZK3844 or BCZK4651 or MetaCyc_GHG7_3905_MONOMER
   KEGG R01057

23. ATP:D-ribose 5-phosphotransferase, EC 2.7.1.15
   H(+) + ADP + D-ribose 5-phosphate <-> ATP + beta-D-ribose  (intracellular)
   Genes: BCZK0575
   KEGG R01051

24. D-ribose-5-phosphate aldose-ketose-isomerase, EC 5.3.1.20, 5.3.1.6
   D-ribulose 5-phosphate(2-) <-> D-ribose 5-phosphate  (intracellular)
   Genes: BCZK2521 or BCZK5017 or MetaCyc_GHG7_2591_MONOMER or MetaCyc_GHG7_5096_MONOMER
   KEGG R01056

25. D-Ribulose-5-phosphate 3-epimerase, EC 5.1.3.1
   D-xylulose 5-phosphate(2-) <-> D-ribulose 5-phosphate(2-)  (intracellular)
   Genes: BCZK3619 or MetaCyc_GHG7_3682_MONOMER
   KEGG R01529

26. D-Fructose 6-phosphate:D-glyceraldehyde-3-phosphate glycolaldehyde transferase, EC 2.2.1.1
   D-xylulose 5-phosphate(2-) + D-erythrose 4-phosphate(2-) <-> D-glyceraldehyde 3-phosphate + beta-D-fructofuranose 6-phosphate(2-)  (intracellular)
   Genes: BCZK3082 or BCZK3388 or MetaCyc_GHG7_3150_MONOMER or MetaCyc_GHG7_3453_MONOMER
   KEGG R01067, R01830

27. sedoheptulose-7-phosphate:D-glyceraldehyde-3-phosphate glyceronetransferase, EC 2.2.1.2
   D-erythrose 4-phosphate(2-) + beta-D-fructofuranose 6-phosphate(2-) <-> sedoheptulose 7-phosphate(2-) + D-glyceraldehyde 3-phosphate  (intracellular)
   Genes: BCZK0580 or BCZK3080 or MetaCyc_GHG7_644_MONOMER or MetaCyc_GHG7_3148_MONOMER
   KEGG R01827, R08575

28. D-Xylulose 5-phosphate D-glyceraldehyde-3-phosphate-lyase (adding phosphate; acetyl-phosphate-forming), EC 4.1.2.22, 4.1.2.9
   H2O + acetyl phosphate(2-) + D-glyceraldehyde 3-phosphate <-> D-xylulose 5-phosphate(2-) + phosphate  (intracellular)
   KEGG R01621

29. ATP:D-fructose-6-phosphate 1-phosphotransferase, EC 2.7.1.11
   H(+) + D-fructofuranose 1,6-bisphosphate(4-) + ADP <-> ATP + beta-D-fructofuranose 6-phosphate(2-)  (intracellular)
   Genes: BCZK4340 or BCZK4688 or BCZK5033 or MetaCyc_GHG7_4403_MONOMER
   KEGG R00756, R04779

30. D-Fructose-1,6-bisphosphate 1-phosphohydrolase, EC 3.1.3.11
   H2O + D-fructofuranose 1,6-bisphosphate(4-) <-> beta-D-fructofuranose 6-phosphate(2-) + phosphate  (intracellular)
   Genes: BCZK4688 or BCZK5033 or BCZK4340 or MetaCyc_GHG7_4769_MONOMER or MetaCyc_GHG7_5112_MONOMER
   KEGG R00762, R04780

31. alpha-D-Glucose 6-phosphate ketol-isomerase, EC 5.3.1.9
   beta-D-fructofuranose 6-phosphate(2-) <-> alpha-D-glucose 6-phosphate(2-)  (intracellular)
   Genes: BCZK4630 or MetaCyc_GHG7_4712_MONOMER
   KEGG R02740

32. ADP:D-fructose-6-phosphate 1-phosphotransferase, EC 2.7.1.146
   H(+) + AMP + D-fructofuranose 1,6-bisphosphate(4-) <-> ADP + beta-D-fructofuranose 6-phosphate(2-)  (intracellular)
   Genes: BCZK4340 or BCZK4688 or BCZK5033
   KEGG R05805, R09084